Glycine, serine and threonine metabolism in Enterococcus mundtii QU 25
Subsystem of KBase model GCF_000504125.1, a genome-scale metabolic model of Enterococcus mundtii QU 25. It holds 13 reactions and 10 genes.
The model file names no subsystems; reactions are grouped by the subsystem or pathway that their identifiers have in BiGG, VMH, KEGG or MetaCyc, so a group may be only a fragment of its pathway.

reaction | equation | compartment | EC | gene rule | PMID
rxn00337_c0: ATP:L-aspartate 4-phosphotransferase | ATP + L-Aspartate <-> ADP + 4-Phospho-L-aspartate | cytosol | 2.7.2.4 | EMQU_RS02240 | -
rxn01643_c0: L-Aspartate-4-semialdehyde:NADP+ oxidoreductase (phosphorylating) | NADPH + H+ + 4-Phospho-L-aspartate -> NADP + Phosphate + L-Aspartate4-semialdehyde | cytosol | 1.2.1.11 | EMQU_RS02235 | -
rxn01102_c0: ATP:(R)-glycerate 3-phosphotransferase | ATP + Glycerate <-> ADP + H+ + 3-Phosphoglycerate | cytosol | 2.7.1.31 | EMQU_RS10485 | -
rxn01101_c0: 3-Phospho-D-glycerate:NAD+ 2-oxidoreductase | NAD + 3-Phosphoglycerate <-> NADH + H+ + 3-Phosphonooxypyruvate | cytosol | 1.1.1.95 | EMQU_RS04515 | -
rxn00742_c0: L-cystathionine cysteine-lyase (deaminating; 2-oxobutanoate-forming) | H2O + Cystathionine <-> NH3 + L-Cysteine + 2-Oxobutyrate | cytosol | 4.4.1.1 | EMQU_RS02165 | -
rxn00166_c0: D-serine ammonia-lyase | D-Serine -> NH3 + Pyruvate | cytosol | 4.3.1.18 | EMQU_RS10920 | -
rxn00165_c0: L-serine ammonia-lyase | L-Serine <-> NH3 + Pyruvate | cytosol | 4.2.1.13, 4.3.1.17, 4.3.1.19 | EMQU_RS12335 and EMQU_RS12340 | -
rxn00541_c0: L-threonine acetaldehyde-lyase (glycine-forming) | Glycine + Acetaldehyde -> L-Threonine | cytosol | 4.1.2.5 | - | -
rxn00737_c0: L-threonine ammonia-lyase (2-oxobutanoate-forming) | L-Threonine -> NH3 + 2-Oxobutyrate | cytosol | 4.3.1.19 | - | -
rxn00599_c0: Succinyl-CoA:glycine C-succinyl-transferase(decarboxylating) | Glycine + H+ + Succinyl-CoA -> CoA + CO2 + 5-Aminolevulinate | cytosol | 2.3.1.37 | - | -
rxn06493_c0: dihydrolipoylprotein:NAD+ oxidoreductase | NAD + Dihydrolipolprotein <-> NADH + H+ + Lipoylprotein | cytosol | 1.8.1.4 | EMQU_RS11265 or EMQU_RS11265 | -
rxn00692_c0: 5,10-Methylenetetrahydrofolate:glycine hydroxymethyltransferase | H2O + Glycine + 5-10-Methylenetetrahydrofolate <-> L-Serine + Tetrahydrofolate | cytosol | 2.1.2.1 | EMQU_RS11440 | -
rxn06600_c0: S-aminomethyldihydrolipoylprotein:(6S)-tetrahydrofolate aminomethyltransferase (ammonia-forming) | Tetrahydrofolate + S-Aminomethyldihydrolipoylprotein -> NH3 + 5-10-Methylenetetrahydrofolate + Dihydrolipolprotein | cytosol | 2.1.2.10 | EMQU_RS11265 | -

Genes: EMQU_RS12335, EMQU_RS12340, EMQU_RS11265, EMQU_RS02240, EMQU_RS10485, EMQU_RS11440, EMQU_RS02235, EMQU_RS04515, EMQU_RS02165, EMQU_RS10920